One subsystem of 2702.492 (emmamglass/bacterialvaginosis_interactions), a genome-scale metabolic model of Gardnerella vaginalis: 17 reactions and 21 genes.
The model file names no subsystems; reactions are grouped by the subsystem or pathway that their identifiers have in BiGG, VMH, KEGG or MetaCyc, so a group may be only a fragment of its pathway.
Identifiers like gvh:HMPREF9231_1023 are KEGG genes, often of other species, which seem to stand in for this genome's matching genes.

1. Alpha-D-Glucose-1-Phosphate Phosphohydrolase, EC 3.1.3.10
   Glucose-1-phosphate + H2O → Phosphate + ALPHA-D-GLUCOSE  (cytosol)
   Genes: gvh:HMPREF9231_1023

2. ATP:alpha-D-glucose 6-phosphotransferase, EC 2.7.1.1, 2.7.1.2
   ATP + ALPHA-D-GLUCOSE ⇌ ADP + H+ + 6-O-phosphonato-alpha-D-glucopyranose  (cytosol)
   Genes: gvh:HMPREF9231_0053

3. RXN-6182, EC 5.3.1.9
   6-O-phosphonato-alpha-D-glucopyranose ⇌ 6-O-phosphonato-beta-D-fructofuranose  (cytosol)
   Genes: gva:HMPREF0424_0343

4. 2-Phospho-D-glycerate 2,3-phosphomutase, EC 5.4.2.1, 5.4.2.11, 5.4.2.12
   3-Phosphoglycerate ⇌ 2-Phospho-D-glycerate  (cytosol)
   Genes: btp:D805_1366 or dei:C4375_07845 or gvg:HMPREF0421_20538 or bcho:BcFMB_06125 or mib:UY43_C0001G0586

5. 14-3-2-protein, EC 4.2.1.11
   2-Phospho-D-glycerate ⇌ H2O + Phosphoenolpyruvate  (cytosol)
   Genes: gva:HMPREF0424_0662

6. ATP:pyruvate 2-O-phosphotransferase, EC 2.7.1.40
   ADP + Phosphoenolpyruvate + H+ ⇌ ATP + Pyruvate  (cytosol)
   Genes: gva:HMPREF0424_0607

7. (S)-Lactate:NAD+ oxidoreductase, EC 1.1.1.27
   L-Lactate + NAD ⇌ NADH + Pyruvate + H+  (cytosol)
   Genes: gva:HMPREF0424_0663

8. pyruvate dehydrogenase E1 component alpha subunit, EC 1.2.4.1, 2.2.1.6, 4.1.1.1
   Pyruvate + TPP + H+ → CO2 + 2-Hydroxyethyl-ThPP  (cytosol)
   Genes: gva:HMPREF0424_1043

9. 1,6-Diphosphofructose aldolase, EC 4.1.2.13
   1,6-di-O-phosphonato-beta-D-fructofuranose ⇌ Glycerone-phosphate + Glyceraldehyde3-phosphate  (cytosol)
   Genes: gva:HMPREF0424_0114

10. Triosephosphate Isomerase, EC 5.3.1.1
   Glyceraldehyde3-phosphate ⇌ Glycerone-phosphate  (cytosol)
   Genes: gva:HMPREF0424_0907 or tgy:X802_05030

11. 3-phosphoglyceraldehyde dehydrogenase, EC 1.2.1.12, 1.2.1.59
   Glyceraldehyde3-phosphate + NAD + Phosphate ⇌ 1,3-Bisphospho-D-glycerate + NADH + H+  (cytosol)
   Genes: gva:HMPREF0424_0471

12. 3-PGK, EC 2.7.2.3
   ATP + 3-Phosphoglycerate ⇌ ADP + 1,3-Bisphospho-D-glycerate  (cytosol)
   Genes: gvg:HMPREF0421_20767 or dsd:GD606_04755

13. ALCOHOL-DEHYDROG-RXN, EC 1.1.1.1, 1.1.1.71
   Ethanol + NAD ⇌ NADH + H+ + Acetaldehyde  (cytosol)
   Genes: gva:HMPREF0424_0254

14. Glucokinase, EC 2.7.1.1, 2.7.1.2
   ATP + beta-D-Glucose ⇌ beta-D-Glucose 6-phosphate + ADP + H+  (cytosol)
   Genes: gvh:HMPREF9231_0053

15. Glucose-6-Phosphate Isomerase, EC 5.1.3.15, 5.3.1.9
   D-glucose-6-phosphate ⇌ beta-D-Glucose 6-phosphate  (cytosol)
   Genes: gva:HMPREF0424_0343

16. Glucose-6-Phosphate Isomerase, EC 5.3.1.9
   beta-D-Glucose 6-phosphate ⇌ D-fructose-6-phosphate  (cytosol)
   Genes: gva:HMPREF0424_0343

17. Phosphoglucomutase, EC 5.4.2.2, 5.4.2.5
   Glucose-1-phosphate ⇌ D-glucose-6-phosphate  (cytosol)
   Genes: gva:HMPREF0424_0298 or salx:SALLE_v1c03860

Subsystem: Glycolysis / Gluconeogenesis